Path2Models BMID000000141654: Pyrimidine metabolism
Organism: Bacteroides helcogenes (strain ATCC 35417 / DSM 20613 / JCM 6297 / P 36-108)
75 reactions and 69 genes.
The model assigns no subsystems; reactions are grouped by the KEGG pathway of their KEGG reaction, so a group may be only a fragment of its pathway. Arrows are two-way because the pipeline did not curate directions.

1. ATP:UMP phosphotransferase (MNXR56029_i), EC 2.7.4.14, 2.7.4.22, 2.7.4.25, 2.7.4.4
   UDP + ADP <-> ATP + UMP(2-)  (intracellular)
   Genes: Bache_1199 or Bache_3310 or MetaCyc_GHID_1236_MONOMER or MetaCyc_GHID_3392_MONOMER

2. UMP:diphosphate phospho-alpha-D-ribosyltransferase (MNXR56037_i), EC 2.4.2.9
   uracil + 5-phosphoribosyl diphosphate <-> diphosphate(3-) + UMP(2-)  (intracellular)
   Genes: Bache_0917 or MetaCyc_GHID_938_MONOMER

3. Orotidine-5'-phosphate:diphosphate phospho-alpha-D-ribosyl-transferase (MNXR55810_i), EC 2.4.2.10
   orotate + 5-phosphoribosyl diphosphate <-> diphosphate(3-) + orotidine 5'-phosphate(3-)  (intracellular)
   Genes: Bache_0317 or MetaCyc_GHID_334_MONOMER

4. orotidine-5'-phosphate carboxy-lyase (UMP-forming) (MNXR3967_i), EC 4.1.1.23
   H(+) + orotidine 5'-phosphate(3-) <-> CO(2) + UMP(2-)  (intracellular)
   Genes: Bache_1397 or MetaCyc_GHID_1436_MONOMER

5. ATP:uridine 5'-phosphotransferase (MNXR5306_i), EC 2.7.1.48
   H(+) + ADP + UMP(2-) <-> uridine + ATP  (intracellular)
   Genes: Bache_0960 or Bache_3005 or MetaCyc_GHID_984_MONOMER or MetaCyc_GHID_3079_MONOMER

6. UTP:uridine 5'-phosphotransferase (MNXR59210_i), EC 2.7.1.48
   2 H(+) + UDP + UMP(2-) <-> UTP (3-) + uridine  (intracellular)
   Genes: Bache_0960 or Bache_3005

7. GTP:uridine 5'-phosphotransferase (MNXR56043_i), EC 2.7.1.48
   H(+) + uridine + GTP <-> H(+) + GDP(2-) + UMP(2-)  (intracellular)
   Genes: Bache_0960 or Bache_3005 or MetaCyc_GHID_984_MONOMER or MetaCyc_GHID_3079_MONOMER

8. GTP:cytidine 5'-phosphotransferase (MNXR55181_i), EC 2.7.1.-, 2.7.1.48
   H(+) + cytidine + GTP <-> H(+) + GDP(2-) + CMP  (intracellular)
   Genes: Bache_0960 or Bache_3005

9. ITP:uridine 5'-phosphotransferase (MNXR56044_i), EC 2.7.1.48
   2 H(+) + UMP(2-) + IDP <-> uridine + ITP(3-)  (intracellular)
   Genes: Bache_0960 or Bache_3005

10. ITP:cytidine 5'-phosphotransferase (MNXR59209_i), EC 2.7.1.48
   2 H(+) + CMP + IDP <-> cytidine + ITP(3-)  (intracellular)
   Genes: Bache_0960 or Bache_3005

11. ATP:cytidine 5'-phosphotransferase (MNXR1376_i), EC 2.7.1.-, 2.7.1.48, 2.7.1.76
   H(+) + CMP + ADP <-> ATP + cytidine  (intracellular)
   Genes: Bache_0960 or Bache_3005

12. UTP:cytidine 5'-phosphotransferase (MNXR59163_i), EC 2.7.1.48
   2 H(+) + UDP + CMP <-> UTP (3-) + cytidine  (intracellular)
   Genes: Bache_0960 or Bache_3005

13. dATP:cytidine 5'-phosphotransferase (MNXR59265_i), EC 2.7.1.48
   H(+) + CMP + dADP <-> dATP + cytidine  (intracellular)
   Genes: Bache_0960 or Bache_3005

14. dGTP:cytidine 5'-phosphotransferase (MNXR59318_i), EC 2.7.1.48
   2 H(+) + CMP + dGDP <-> cytidine + dGTP(3-)  (intracellular)
   Genes: Bache_0960 or Bache_3005

15. dTTP:cytidine 5'-phosphotransferase (MNXR59319_i), EC 2.7.1.48
   2 H(+) + dTDP + CMP <-> cytidine + dTTP(3-)  (intracellular)
   Genes: Bache_0960 or Bache_3005

16. dCTP:cytidine 5'-phosphotransferase (MNXR59359_i), EC 2.7.1.48
   2 H(+) + CMP + dCDP <-> cytidine + dCTP(3-)  (intracellular)
   Genes: Bache_0960 or Bache_3005

17. dUTP:cytidine 5'-phosphotransferase (MNXR59360_i), EC 2.7.1.48
   2 H(+) + CMP + dUDP <-> cytidine + dUTP(3-)  (intracellular)
   Genes: Bache_0960 or Bache_3005

18. Cytidine-5'-monophosphate phosphohydrolase (MNXR3877_i), EC 3.1.3.1, 3.1.3.2, 3.1.3.5
   H2O + CMP <-> cytidine + phosphate  (intracellular)
   Genes: Bache_0246 or Bache_1253

19. Cytidine aminohydrolase (MNXR1374_i), EC 3.5.4.5
   H(+) + H2O + cytidine <-> NH4(+) + uridine  (intracellular)
   Genes: Bache_2008 or MetaCyc_GHID_2058_MONOMER

20. UTP:ammonia ligase (ADP-forming) (MNXR1317_i), EC 6.3.4.2
   2 H(+) + CTP(3-) + ADP + phosphate <-> UTP (3-) + NH4(+) + ATP  (intracellular)
   Genes: Bache_2503

21. dCMP aminohydrolase (MNXR1461_i), EC 3.5.4.12, 3.5.4.14
   H(+) + H2O + dCMP(2-) <-> NH4(+) + dUMP  (intracellular)
   Genes: Bache_1446

22. dUTP nucleotidohydrolase (MNXR1816_i), EC 3.6.1.19, 3.6.1.23
   H2O + dUTP(3-) <-> H(+) + diphosphate(3-) + dUMP  (intracellular)
   Genes: Bache_0463 or Bache_0701 or Bache_1522 or MetaCyc_GHID_481_MONOMER

23. ATP:deoxyuridine 5'-phosphotransferase (MNXR1812_i), EC 2.7.1.21, 2.7.1.76
   H(+) + dUMP + ADP <-> ATP + 2'-deoxyuridine  (intracellular)
   Genes: Bache_1176 or MetaCyc_GHID_1213_MONOMER

24. Deoxycytidine aminohydrolase (MNXR1478_i), EC 3.5.4.14, 3.5.4.5
   H(+) + H2O + 2'-deoxycytidine <-> NH4(+) + 2'-deoxyuridine  (intracellular)
   Genes: Bache_2008

25. deoxyuridine:orthophosphate 2-deoxy-D-ribosyltransferase (MNXR1813_i), EC 2.4.2.1, 2.4.2.2, 2.4.2.23, 2.4.2.4
   2'-deoxyuridine + phosphate <-> uracil + 2-deoxy-alpha-D-ribose 1-phosphate(2-)  (intracellular)
   Genes: Bache_3176

26. thymidine:phosphate deoxy-alpha-D-ribosyltransferase (MNXR5093_i), EC 2.4.2.2, 2.4.2.4
   thymidine + phosphate <-> thymine + 2-deoxy-alpha-D-ribose 1-phosphate(2-)  (intracellular)

27. Uridine:phosphate alpha-D-ribosyltransferase (MNXR4548_i), EC 2.4.2.2, 2.4.2.3
   uridine + phosphate <-> uracil + alpha-D-ribose 1-phosphate(2-)  (intracellular)
   Genes: Bache_1651 or MetaCyc_GHID_1693_MONOMER

28. Cytosine aminohydrolase (MNXR1306_i), EC 3.5.4.1
   H(+) + H2O + cytosine <-> NH4(+) + uracil  (intracellular)

29. dCTP aminohydrolase (MNXR1475_i), EC 3.5.4.13, 3.5.4.14
   H(+) + H2O + dCTP(3-) <-> NH4(+) + dUTP(3-)  (intracellular)
   Genes: MetaCyc_GHID_481_MONOMER

30. dUTP:uridine 5'-phosphotransferase (MNXR59355_i), EC 2.7.1.48
   2 H(+) + dUDP + UMP(2-) <-> uridine + dUTP(3-)  (intracellular)
   Genes: Bache_0960 or Bache_3005

31. 2'-Deoxyuridine 5'-triphosphate:oxydized-thioredoxin 2'-oxidoreductase (MNXR4651_i), EC 1.17.4.2
   thioredoxin disulfide + H2O + dUTP(3-) <-> UTP (3-) + thioredoxin  (intracellular)
   Genes: Bache_2029

32. 2'-Deoxyuridine 5'-diphosphate:oxidized-thioredoxin 2'-oxidoreductase (MNXR55892_i), EC 1.17.4.1
   thioredoxin + UDP <-> thioredoxin disulfide + H2O + dUDP  (intracellular)
   Genes: Bache_0003 or Bache_2351 or Bache_2352 or MetaCyc_GHID_2412_MONOMER or MetaCyc_GHID_2413_MONOMER

33. ATP:dUDP phosphotransferase (MNXR55763_i), EC 2.7.4.6
   H(+) + ATP + dUDP <-> dUTP(3-) + ADP  (intracellular)

34. NADPH:oxidized-thioredoxin oxidoreductase (MNXR5117_i), EC 1.6.4.5, 1.8.1.9
   H(+) + thioredoxin disulfide + NADPH <-> thioredoxin + NADP(+)  (intracellular)
   Genes: Bache_1511 or MetaCyc_GHID_1552_MONOMER

35. 2'-Deoxyuridine 5'-triphosphate:oxydized-thioredoxin 2'-oxidoreductase (MNXR4649_i), EC 1.17.4.2
   thioredoxin + CTP(3-) <-> thioredoxin disulfide + H2O + dCTP(3-)  (intracellular)
   Genes: Bache_2029

36. dCTP:uridine 5'-phosphotransferase (MNXR59354_i), EC 2.7.1.48
   2 H(+) + dCDP + UMP(2-) <-> uridine + dCTP(3-)  (intracellular)
   Genes: Bache_0960 or Bache_3005

37. Deoxycytidine triphosphate:DNA deoxynucleotidyltransferase (DNA-directed) (MNXR14584_i), EC 2.7.7.7
   diphosphate(3-) + DNA <-> dCTP(3-) + DNA  (intracellular)
   Genes: Bache_0210 or Bache_0663 or Bache_0940 or Bache_1153 or Bache_1219 or Bache_1888 or Bache_1889 or Bache_2302

38. ATP:dCDP phosphotransferase (MNXR55764_i), EC 2.7.4.6
   H(+) + ATP + dCDP <-> dCTP(3-) + ADP  (intracellular)

39. deoxythymidine triphosphate:DNA deoxynucleotidyltransferase (DNA-directed) (MNXR14585_i), EC 2.7.7.7
   diphosphate(3-) + DNA <-> dTTP(3-) + DNA  (intracellular)
   Genes: Bache_0210 or Bache_0663 or Bache_0940 or Bache_1153 or Bache_1219 or Bache_1888 or Bache_1889 or Bache_2302

40. dTTP:uridine 5'-phosphotransferase (MNXR59320_i), EC 2.7.1.48
   2 H(+) + dTDP + UMP(2-) <-> uridine + dTTP(3-)  (intracellular)
   Genes: Bache_0960 or Bache_3005

41. ATP:dTDP phosphotransferase (MNXR55761_i), EC 2.7.4.6
   H(+) + dTDP + ATP <-> dTTP(3-) + ADP  (intracellular)

42. dATP:uridine 5'-phosphotransferase (MNXR59266_i), EC 2.7.1.48
   H(+) + dADP + UMP(2-) <-> dATP + uridine  (intracellular)
   Genes: Bache_0960 or Bache_3005

43. dGTP:uridine 5'-phosphotransferase (MNXR59295_i), EC 2.7.1.48
   2 H(+) + dGDP + UMP(2-) <-> uridine + dGTP(3-)  (intracellular)
   Genes: Bache_0960 or Bache_3005

44. Uridine 5'-monophosphate phosphohydrolase (MNXR3875_i), EC 3.1.3.1, 3.1.3.2, 3.1.3.25, 3.1.3.31, 3.1.3.5, 3.1.4.16
   H2O + UMP(2-) <-> uridine + phosphate  (intracellular)
   Genes: Bache_0246 or Bache_1253

45. 2'-Deoxycytidine diphosphate:oxidized-thioredoxin 2'-oxidoreductase (MNXR55890_i), EC 1.17.4.1
   thioredoxin + CDP <-> thioredoxin disulfide + H2O + dCDP  (intracellular)
   Genes: Bache_0003 or Bache_2351 or Bache_2352 or MetaCyc_GHID_3_MONOMER or MetaCyc_GHID_2412_MONOMER or MetaCyc_GHID_2413_MONOMER

46. ATP:dCMP phosphotransferase (MNXR55188_i), EC 2.7.4.14, 2.7.4.25, 2.7.4.-
   dCDP + ADP <-> dCMP(2-) + ATP  (intracellular)
   Genes: Bache_3310 or MetaCyc_GHID_3392_MONOMER

47. 2'-Deoxycytidine 5'-monophosphate phosphohydrolase (MNXR3876_i), EC 3.1.3.-, 3.1.3.5
   H2O + dCMP(2-) <-> 2'-deoxycytidine + phosphate  (intracellular)
   Genes: Bache_0246 or Bache_1253

48. dCDP nucleotidohydrolase (MNXR55753_i), EC 3.6.1.12, 3.6.1.15, 3.6.1.19, 3.6.1.6, 3.6.1.9
   H2O + dCDP <-> H(+) + dCMP(2-) + phosphate  (intracellular)
   Genes: Bache_3310

49. UTP:RNA uridylyltransferase (MNXR59158_i), EC 2.7.7.48, 2.7.7.52, 2.7.7.6
   diphosphate(3-) + A 3'-phosphopolynucleotide <-> UTP (3-) + A 3'-phosphopolynucleotide  (intracellular)
   Genes: Bache_1049 or Bache_1050 or Bache_1084

50. polyribonucleotide:phosphate uridylyltransferase (MNXR59153_i), EC 2.7.7.8
   UDP + A 3'-phosphopolynucleotide <-> A 3'-phosphopolynucleotide + phosphate  (intracellular)
   Genes: Bache_0983

51. CTP:RNA cytidylyltransferase (DNA-directed) (MNXR59157_i), EC 2.7.7.48, 2.7.7.6
   A 3'-phosphopolynucleotide + CTP(3-) <-> diphosphate(3-) + A 3'-phosphopolynucleotide  (intracellular)
   Genes: Bache_1049 or Bache_1050 or Bache_1084

52. polyribonucleotide:phosphate cytidylyltransferase (MNXR59155_i), EC 2.7.7.8
   CDP + A 3'-phosphopolynucleotide <-> A 3'-phosphopolynucleotide + phosphate  (intracellular)
   Genes: Bache_0983

53. Uridine triphosphate pyrophosphohydrolase (MNXR3903_i), EC 3.1.3.31, 3.1.4.1, 3.6.1.19, 3.6.1.23, 3.6.1.8, 3.6.1.9
   H(+) + diphosphate(3-) + UMP(2-) <-> UTP (3-) + H2O  (intracellular)
   Genes: Bache_0701 or Bache_1522

54. UTP:L-glutamine amido-ligase (ADP-forming) (MNXR32700_i), EC 6.3.4.2
   2 H(+) + CTP(3-) + ADP + L-glutamate + phosphate <-> UTP (3-) + H2O + ATP + L-glutamine zwitterion  (intracellular)
   Genes: Bache_2503 or MetaCyc_GHID_2565_MONOMER

55. hydrogen-carbonate:L-glutamine amido-ligase (ADP-forming, carbamate-phosphorylating) (MNXR33037_i), EC 6.3.5.5
   H2O + 2 ATP + L-glutamine zwitterion + bicarbonate <-> 2 H(+) + carbamoyl phosphate(2-) + 2 ADP + L-glutamate + phosphate  (intracellular)
   Genes: Bache_0155 or Bache_2101 or Bache_2102 or MetaCyc_GHID_2156_MONOMER

56. carbamoyl-phosphate:L-aspartate carbamoyltransferase (MNXR856_i), EC 2.1.3.2
   H(+) + N-carbamoyl-L-aspartate(2-) + phosphate <-> carbamoyl phosphate(2-) + L-aspartate(1-)  (intracellular)
   Genes: Bache_2471 or Bache_2472 or MetaCyc_GHID_2534_MONOMER or MetaCyc_GHID_2533_MONOMER

57. ATP:UDP phosphotransferase (MNXR55759_i), EC 2.7.4.6
   H(+) + UDP + ATP <-> UTP (3-) + ADP  (intracellular)

58. UTP phosphohydrolase (MNXR55756_i), EC 3.1.3.31, 3.1.3.8, 3.6.1.15, 3.6.1.28, 3.6.1.3, 3.6.1.39, 3.6.1.5, 3.6.1.6, 3.6.1.9, 3.6.3.44, 3.6.4.1, 3.6.4.12, 3.6.4.13, 3.6.4.2, 3.6.4.8, 3.6.4.9
   H(+) + H(+) + UDP + phosphate <-> UTP (3-) + H2O  (intracellular)

59. uracil hydro-lyase (adding D-ribose 5-phosphate;pseudouridine-5'-phosphate-forming) (MNXR56054_i), EC 3.2.-.-, 4.2.1.70
   H2O + pseudouridine 5'-phosphate(2-) <-> uracil + D-ribose 5-phosphate  (intracellular)
   Genes: MetaCyc_GHID_769_MONOMER

60. 5,10-Methylenetetrahydrofolate:dUMP C-methyltransferase (MNXR5095_i), EC 2.1.1.45
   (6R)-5,10-methylenetetrahydrofolate + dUMP <-> dTMP + dihydrofolate(2-)  (intracellular)
   Genes: Bache_3297 or MetaCyc_GHID_3378_MONOMER

61. Thymidylate 5'-phosphohydrolase (MNXR3878_i), EC 3.1.3.35, 3.1.3.5
   H2O + dTMP <-> thymidine + phosphate  (intracellular)
   Genes: Bache_0246 or Bache_1253

62. ATP:thymidine 5'-phosphotransferase (MNXR5091_i), EC 2.7.1.21
   H(+) + dTMP + ADP <-> ATP + thymidine  (intracellular)
   Genes: Bache_1176 or MetaCyc_GHID_1213_MONOMER

63. ATP:dTMP phosphotransferase (MNXR55303_i), EC 2.7.4.12, 2.7.4.9
   dTDP + ADP <-> dTMP + ATP  (intracellular)

64. UDP phosphohydrolase (MNXR55754_i), EC 3.1.3.31, 3.6.1.15, 3.6.1.22, 3.6.1.42, 3.6.1.5, 3.6.1.6, 3.6.1.9, 3.6.4.9
   UDP + H2O <-> H(+) + UMP(2-) + phosphate  (intracellular)

65. (S)-dihydroorotate:fumarate oxidoreductase (MNXR9364_i), EC 1.3.98.1
   orotate + succinate(2-) <-> (S)-dihydroorotate + fumarate(2-)  (intracellular)
   Genes: Bache_1898 or Bache_2299 or MetaCyc_GHID_2358_MONOMER or MetaCyc_GHID_2359_MONOMER

66. (S)-dihydroorotate amidohydrolase (MNXR1576_i), EC 3.5.2.3
   H2O + (S)-dihydroorotate <-> H(+) + N-carbamoyl-L-aspartate(2-)  (intracellular)
   Genes: Bache_2917 or MetaCyc_GHID_2991_MONOMER

67. (S)-dihydroorotate:quinone oxidoreductase (MNXR59294_i), EC 1.3.5.2
   orotate + a quinol <-> a quinone + (S)-dihydroorotate  (intracellular)
   Genes: Bache_1898 or Bache_2299

68. (S)-dihydroorotate:NAD+ oxidoreductase (MNXR5700_i), EC 1.3.1.14, 1.3.3.2, 1.3.99.11
   H(+) + NADH(2-) + orotate <-> (S)-dihydroorotate + NAD(+)  (intracellular)
   Genes: Bache_1898 or Bache_2299

69. 2',3'-Cyclic UMP 3'-nucleotidohydrolase (MNXR34_i), EC 3.1.4.16
   H2O + 2',3'-cyclic UMP <-> H(+) + 3'-UMP  (intracellular)
   Genes: Bache_2762

70. 2',3'-Cyclic CMP 3'-nucleotidohydrolase (MNXR35_i), EC 3.1.4.16
   H2O + 2',3'-cyclic CMP <-> H(+) + 3'-CMP  (intracellular)
   Genes: Bache_2762

71. ATP:pseudouridine 5'-phosphotransferase (MNXR8046_i), EC 2.7.1.83
   H(+) + pseudouridine 5'-phosphate(2-) + ADP <-> ATP + pseudouridine  (intracellular)

72. ATP:CMP phosphotransferase (MNXR55182_i), EC 2.7.4.14, 2.7.4.25, 2.7.4.3
   CDP + ADP <-> ATP + CMP  (intracellular)
   Genes: Bache_3310 or MetaCyc_GHID_3392_MONOMER

73. ATP:CDP phosphotransferase (MNXR55760_i), EC 2.7.4.3, 2.7.4.6
   H(+) + CDP + ATP <-> CTP(3-) + ADP  (intracellular)

74. CTP phosphohydrolase (MNXR55788_i), EC 3.1.3.2, 3.1.3.8, 3.1.4.16, 3.1.4.37, 3.6.1.15, 3.6.1.28, 3.6.1.3, 3.6.1.5, 3.6.1.6, 3.6.1.9, 3.6.3.44, 3.6.4.1, 3.6.4.12, 3.6.4.13, 3.6.4.2, 3.6.4.8, 3.6.4.9
   H2O + CTP(3-) <-> H(+) + CDP + phosphate  (intracellular)

75. CDP phosphohydrolase (MNXR59079_i), EC 3.1.3.2, 3.1.3.31, 3.1.4.16, 3.1.4.37, 3.6.1.15, 3.6.1.5, 3.6.1.6, 3.6.1.9, 3.6.4.9
   H2O + CDP <-> H(+) + CMP + phosphate  (intracellular)